A KEGG organism pathway
Organism: Azoarcus sp. KH32C (Prokaryotes > Bacteria > Betaproteobacteria > Azoarcus)
Derived from the reference map by orthology, which does not show that the pathway is active here.

## Reaction sequence 1
(1) D-Fructose 6-phosphate + D-Glyceraldehyde 3-phosphate <=> D-Erythrose 4-phosphate + D-Xylulose 5-phosphate (R01067, EC 2.2.1.1). Catalysed by transketolase: tkt (AZKH_0977), tktA (AZKH_p0226), tktA (AZKH_p0608), tktB (AZKH_p0609), tktA (AZKH_p0614).
(2) D-Erythrose 4-phosphate + D-Fructose 6-phosphate <=> Sedoheptulose 7-phosphate + D-Glyceraldehyde 3-phosphate. Sedoheptulose 7-phosphate + D-Glyceraldehyde 3-phosphate <=> D-Erythrose 4-phosphate + D-Fructose 6-phosphate (R08575, EC 2.2.1.2). Catalysed by transaldolase: talA (AZKH_3263).
(3) Sedoheptulose 7-phosphate + D-Glyceraldehyde 3-phosphate <=> D-Ribose 5-phosphate + D-Xylulose 5-phosphate (R01641, EC 2.2.1.1). Catalysed by transketolase: tkt, tktA, tktB.
(4) D-Xylulose 5-phosphate <=> D-Ribulose 5-phosphate. D-Ribulose 5-phosphate <=> D-Xylulose 5-phosphate (R01529, EC 5.1.3.1). Catalysed by ribulose-phosphate 3-epimerase: rpe (AZKH_3675).
(5) D-Ribulose 5-phosphate <=> D-Ribose 5-phosphate. D-Ribose 5-phosphate <=> D-Ribulose 5-phosphate (R01056, EC 5.3.1.6). Catalysed by ribose 5-phosphate isomerase A: rpiA (AZKH_0987).

## Reaction sequence 2
(1) beta-D-Glucose 6-phosphate => D-Glucono-1,5-lactone 6-phosphate. beta-D-Glucose 6-phosphate + NADP+ <=> D-Glucono-1,5-lactone 6-phosphate + NADPH + H+ (R02736, EC 1.1.1.363, 1.1.1.49). Catalysed by glucose-6-phosphate 1-dehydrogenase: AZKH_2688, AZKH_2715.
(2) D-Glucono-1,5-lactone 6-phosphate => 6-Phospho-D-gluconate. D-Glucono-1,5-lactone 6-phosphate + H2O <=> 6-Phospho-D-gluconate (R02035, EC 3.1.1.31). Catalysed by 6-phosphogluconolactonase: AZKH_2714.
(3) 6-Phospho-D-gluconate => 2-Dehydro-3-deoxy-6-phospho-D-gluconate. 6-Phospho-D-gluconate <=> 2-Dehydro-3-deoxy-6-phospho-D-gluconate + H2O (R02036, EC 4.2.1.12). Catalysed by phosphogluconate dehydratase: edd (AZKH_2716).
(4) 2-Dehydro-3-deoxy-6-phospho-D-gluconate <=> D-Glyceraldehyde 3-phosphate + Pyruvate (R05605, EC 4.1.2.14). Catalysed by 2-dehydro-3-deoxyphosphogluconate aldolase / (4S)-4-hydroxy-2-oxoglutarate aldolase: AZKH_2717.

## Reaction sequence 3 (genes listed for only part of it)
(1) beta-D-Glucose 6-phosphate => D-Glucono-1,5-lactone 6-phosphate. Reaction R02736 (AZKH_2688, AZKH_2715), as in step 1 of reaction sequence 2. Alternatively: beta-D-Glucose 6-phosphate + NAD+ <=> D-Glucono-1,5-lactone 6-phosphate + NADH + H+ (R10907, EC 1.1.1.363). Catalysed by glucose-6-phosphate 1-dehydrogenase: AZKH_2688, AZKH_2715.
(2) D-Glucono-1,5-lactone 6-phosphate => 6-Phospho-D-gluconate. Reaction R02035 (AZKH_2714), as in step 2 of reaction sequence 2.
(3) 6-Phospho-D-gluconate => D-Ribulose 5-phosphate. Reaction R01528 or R10221. No gene is listed for this step.
(4) D-Ribulose 5-phosphate <=> D-Xylulose 5-phosphate. Reaction R01529 (rpe), as in step 4 of reaction sequence 1.
(5) From the product of step 3: D-Ribulose 5-phosphate <=> D-Ribose 5-phosphate. Reaction R01056 (rpiA), as in step 5 of reaction sequence 1.
(6) D-Ribose 5-phosphate + D-Xylulose 5-phosphate <=> Sedoheptulose 7-phosphate + D-Glyceraldehyde 3-phosphate. Reaction R01641 (tkt, tktA, tktB), as in step 3 of reaction sequence 1.
(7) Sedoheptulose 7-phosphate + D-Glyceraldehyde 3-phosphate <=> D-Erythrose 4-phosphate + D-Fructose 6-phosphate. Reaction R08575 (talA), as in step 2 of reaction sequence 1.
(8) D-Erythrose 4-phosphate + D-Xylulose 5-phosphate <=> D-Fructose 6-phosphate + D-Glyceraldehyde 3-phosphate. Reaction R01067 (tkt, tktA, tktB), as in step 1 of reaction sequence 1.
(9) D-Fructose 6-phosphate <=> alpha-D-Glucose 6-phosphate. alpha-D-Glucose 6-phosphate <=> D-Fructose 6-phosphate (R13199, EC 5.3.1.9). Catalysed by glucose-6-phosphate isomerase: pgi (AZKH_2712).
(10) alpha-D-Glucose 6-phosphate <=> beta-D-Glucose 6-phosphate (R02739, EC 5.3.1.9). Catalysed by glucose-6-phosphate isomerase: pgi.

## Reaction sequence 4 (genes listed for only part of it)
(1) D-Ribulose 5-phosphate + Formaldehyde <=> D-arabino-Hex-3-ulose 6-phosphate. Reaction R05338. No gene is listed for this step.
(2) D-arabino-Hex-3-ulose 6-phosphate <=> D-Fructose 6-phosphate. Reaction R05339. No gene is listed for this step.
(3) D-Fructose 6-phosphate => D-Fructose 1,6-bisphosphate. ATP + D-Fructose 6-phosphate <=> ADP + D-Fructose 1,6-bisphosphate (R00756, EC 2.7.1.11). Catalysed by ATP-dependent phosphofructokinase / diphosphate-dependent phosphofructokinase: pfkA (AZKH_3242).
(4) D-Fructose 1,6-bisphosphate <=> D-Glyceraldehyde 3-phosphate. D-Fructose 1,6-bisphosphate <=> Glycerone phosphate + D-Glyceraldehyde 3-phosphate (R01068, EC 4.1.2.13). Catalysed by fructose-bisphosphate aldolase, class II: fbaA (AZKH_0970), cbbA (AZKH_p0223).

## Further reactions
  D-Ribose 5-phosphate <=> 5-Phospho-alpha-D-ribose 1-diphosphate. ATP + D-Ribose 5-phosphate <=> AMP + 5-Phospho-alpha-D-ribose 1-diphosphate (R01049, EC 2.7.6.1). Catalysed by ribose-phosphate pyrophosphokinase: prsA (AZKH_0693), AZKH_1496, prsA (AZKH_4382).
  D-Glyceraldehyde => D-Glycerate. D-Glyceraldehyde + H2O + Oxidized ferredoxin <=> D-Glycerate + H+ + Reduced ferredoxin (R08571, EC 1.2.7.5). Catalysed by aldehyde:ferredoxin oxidoreductase: aorA (AZKH_1616), AZKH_2928.
  D-Glyceraldehyde 3-phosphate => 3-Phospho-D-glycerate. D-Glyceraldehyde 3-phosphate + NADP+ + H2O <=> 3-Phospho-D-glycerate + NADPH + H+ (R01058, EC 1.2.1.9). Catalysed by glyceraldehyde-3-phosphate dehydrogenase (NADP+): AZKH_2720.
  D-Fructose 6-phosphate <=> D-Fructose 1,6-bisphosphate. Diphosphate + D-Fructose 6-phosphate <=> Orthophosphate + D-Fructose 1,6-bisphosphate (R00764, EC 2.7.1.90). Catalysed by ATP-dependent phosphofructokinase / diphosphate-dependent phosphofructokinase: pfkA.
  D-Fructose 1,6-bisphosphate => D-Fructose 6-phosphate. D-Fructose 1,6-bisphosphate + H2O <=> D-Fructose 6-phosphate + Orthophosphate (R00762, EC 3.1.3.11). Catalysed by fructose-1,6-bisphosphatase I / sedoheptulose-1,7-bisphosphatase: fbp (AZKH_p0228); fructose-1,6-bisphosphatase I: fbp (AZKH_0863).
  alpha-D-Glucose 6-phosphate <=> beta-D-Fructose 6-phosphate (R02740, EC 5.3.1.9). Catalysed by glucose-6-phosphate isomerase: pgi.
  D-Gluconic acid => 6-Phospho-D-gluconate. ATP + D-Gluconic acid <=> ADP + 6-Phospho-D-gluconate (R01737, EC 2.7.1.12). Catalysed by gluconokinase: AZKH_1728.
  D-Glycerate => 2-Phospho-D-glycerate. D-Glycerate + ATP <=> 2-Phospho-D-glycerate + ADP (R08572, EC 2.7.1.165). Catalysed by glycerate 2-kinase: ttuD (AZKH_2617), ttuD (AZKH_3396).
  alpha-D-Ribose 1-phosphate <=> D-Ribose 5-phosphate (R01057, EC 5.4.2.2). Catalysed by phosphomannomutase / phosphoglucomutase: AZKH_1027.
  beta-D-Glucose <=> D-Glucono-1,5-lactone. beta-D-Glucose + NAD+ <=> D-Glucono-1,5-lactone + NADH + H+ (R01520, EC 1.1.1.47). Catalysed by glucose 1-dehydrogenase: AZKH_p0493.
  beta-D-Glucose <=> D-Glucono-1,5-lactone. beta-D-Glucose + NADP+ <=> D-Glucono-1,5-lactone + NADPH + H+ (R01521, EC 1.1.1.47). Catalysed by glucose 1-dehydrogenase: AZKH_p0493.

The pathway described above: Pentose phosphate pathway - Azoarcus sp. KH32C
KEGG pathway aza00030
Class: Metabolism > Carbohydrate metabolism

## Modules complete in this genome
  PRPP biosynthesis, ribose-5P => PRPP (M00005)
  Pentose phosphate pathway, non-oxidative phase, fructose-6P => ribose-5P (M00007)
  Entner-Doudoroff pathway, glucose-6P => glyceraldehyde-3P + pyruvate (M00008)
